Faecimonas_sp017886705_corn_gapFilled_adapted (ParkinsonLab/Chicken_microbiome): palmitoleate biosynthesis II (plants and bacteria)
Organism: an organism or community that the file does not name
6 reactions and 1 gene.

reaction | equation | compartment | EC | gene rule | PMID
rxn06556_c0: Dodecanoyl-[acyl-carrier-protein] hydrolase | H2O + Dodecanoyl-ACP => H+ + ACP + ddca | cytosol | 3.1.2.21 | k141_214_99372_101537 | -
rxn08433_c0: fatty-acyl-ACP hydrolase | H2O + Decanoyl-ACP => H+ + ACP + Decanoate | cytosol | 3.1.2.14 | - | -
rxn08434_c0: fatty-acyl-ACP hydrolase | H2O + Myristoyl-ACP => H+ + ACP + Myristic acid | cytosol | 3.1.2.14 | - | -
rxn08438_c0: fatty-acyl-ACP hydrolase | H2O + Octanoyl-ACP => H+ + ACP + octanoate | cytosol | 3.1.2.14 | - | -
rxn09456_c0: fatty-acyl-ACP hydrolase | H2O + Octadecanoyl-ACP => H+ + ACP + ocdca | cytosol | 3.1.2.14 | - | -
rxn34724_c0: RXN-9548 | H2O + Stearoyl-[acyl-carrier protein] => H+ + ACP + ocdca | cytosol | 3.1.2.14 | - | -